One subsystem of Bordetella_pertussis_Tohama_I_SEED_model (yw595/SEED), a genome-scale metabolic model of Bordetella pertussis Tohama I: 9 reactions and 7 genes.

reaction | equation | compartment | EC | gene rule | PMID
1-Deoxy-D-xylulose-5-phosphate pyruvate-lyase (carboxylating) | Pyruvate + H+ + Glyceraldehyde3-phosphate -> CO2 + 1-deoxy-D-xylulose5-phosphate | cytosol | 2.2.1.7 | peg.2471 | -
1-Deoxy-D-xylulose-5-phosphate isomeroreductase | NADP + 2-C-methyl-D-erythritol4-phosphate <-> NADPH + H+ + 1-deoxy-D-xylulose5-phosphate | cytosol | 1.1.1.267 | peg.1245 | -
isopentenyl-diphosphate:NAD(P)+ oxidoreductase | NADPH + H+ + 1-Hydroxy-2-methyl-2-butenyl 4-diphosphate -> H2O + NADP + Isopentenyldiphosphate | cytosol | 1.17.1.2 | peg.1087 | -
di-trans,poly-cis-Decaprenyl-diphosphate:isopentenyl-diphosphate | 7 Isopentenyldiphosphate + trans,trans,cis-Geranylgeranyl diphosphate -> 7 PPi + Bactoprenyl diphosphate | cytosol | 2.5.1.31 | peg.1243 | -
Farnesyl diphosphate:Isopentenyl diphosphate farnesyl transferase | Isopentenyldiphosphate + Farnesyldiphosphate -> PPi + trans,trans,cis-Geranylgeranyl diphosphate | cytosol | 2.5.1.- | peg.1243 | -
dimethyallyl diphosphate:NADP+ oxidoreductase | NADPH + H+ + 1-Hydroxy-2-methyl-2-butenyl 4-diphosphate -> H2O + NADP + DMAPP | cytosol | 1.17.1.2 | peg.1087 | -
CTP: 2-C-Methyl-D-erythritol 4-phosphate cytidylyltransferase | CTP + 2-C-methyl-D-erythritol4-phosphate <-> PPi + 4--cytidine5-diphospho-2-C-methyl-D-erythritol | cytosol | 2.7.7.60 | peg.754 | -
ATP: 4-(Cytidine 5'-diphospho)-2-C-methyl-D-erythritol | ATP + 4--cytidine5-diphospho-2-C-methyl-D-erythritol <-> ADP + 2-phospho-4--cytidine5-diphospho-2-C-methyl-D-erythritol | cytosol | 2.7.1.148 | peg.2763 | -
2-Phospho-4-(cytidine 5'-diphospho)-2-C-methyl-D-erythritol | 2-phospho-4--cytidine5-diphospho-2-C-methyl-D-erythritol <-> CMP + 2-C-methyl-D-erythritol2-4-cyclodiphosphate | cytosol | 4.6.1.12 | peg.755 | -

Subsystem: Mevalonate Branch of Isoprenoid Biosynthesis